One subsystem of A_muciniphila_BAA835 (cumbof/muODE), a genome-scale metabolic model of an organism or community that the file does not name: 7 reactions and 6 genes.

1. chorismate pyruvate-lyase (amino-accepting; anthranilate-forming), EC 4.1.3.27
   NH3 + Chorismate -> H2O + H+ + Pyruvate + Anthranilate  (cytosol)
   Genes: NC_010655_1_1534

2. N-(5-Phospho-D-ribosyl)anthranilate:pyrophosphate phosphoribosyl-transferase, EC 2.4.2.18
   PRPP + Anthranilate -> PPi + H+ + N-5-phosphoribosyl-anthranilate  (cytosol)
   Genes: NC_010655_1_1535

3. N-(5-Phospho-beta-D-ribosyl)anthranilate ketol-isomerase, EC 5.3.1.24
   N-5-phosphoribosyl-anthranilate <-> 1-(2-carboxyphenylamino)-1-deoxyribulose 5-phosphate  (cytosol)
   Genes: NC_010655_1_1537

4. 1-(2-Carboxyphenylamino)-1-deoxy-D-ribulose-5-phosphate carboxy-lyase(cyclizing), EC 4.1.1.48
   H+ + 1-(2-carboxyphenylamino)-1-deoxyribulose 5-phosphate -> H2O + CO2 + Indoleglycerol phosphate  (cytosol)

5. (1S,2R)-1-C-(indol-3-yl)glycerol 3-phosphate D-glyceraldehyde-3-phosphate-lyase, EC 4.2.1.20
   Indoleglycerol phosphate <-> indol + Glyceraldehyde3-phosphate  (cytosol)
   Genes: (NC_010655_1_1538 or NC_010655_1_1707) and NC_010655_1_1539

6. L-serine hydro-lyase (adding indole; L-tryptophan-forming), EC 4.2.1.20
   L-Serine + indol -> H2O + L-Tryptophan  (cytosol)
   Genes: (NC_010655_1_1538 or NC_010655_1_1707) and NC_010655_1_1539

7. Chorismate pyruvate-lyase (amino-accepting), EC 4.1.3.27
   L-Glutamine + Chorismate -> H+ + Pyruvate + L-Glutamate + Anthranilate  (cytosol)
   Genes: NC_010655_1_1534

Genes: NC_010655_1_1538, NC_010655_1_1707, NC_010655_1_1539, NC_010655_1_1534, NC_010655_1_1535, NC_010655_1_1537

Subsystem: L-tryptophan biosynthesis